Pathway: Aminoacyl-tRNA biosynthesis - Acinetobacter baumannii SDF
KEGG pathway abm00970
Organism: Acinetobacter baumannii SDF (Prokaryotes > Bacteria > other Gammaproteobacteria > Acinetobacter)
The steps and any description are KEGG's general ones. This genome's genes are matched to them by orthology.
Class: Genetic Information Processing > Translation

## Reactions
  L-Tyrosine => L-Tyrosyl-tRNA(Tyr). ATP + L-Tyrosine + tRNA(Tyr) <=> AMP + Diphosphate + L-Tyrosyl-tRNA(Tyr) (R02918, EC 6.1.1.1). Catalysed by tyrosyl-tRNA synthetase: tyrS (ABSDF0019).
  L-Alanine => L-Alanyl-tRNA. ATP + L-Alanine + tRNA(Ala) <=> AMP + Diphosphate + L-Alanyl-tRNA (R03038, EC 6.1.1.7). Catalysed by alanyl-tRNA synthetase: alaS (ABSDF1433).
  L-Arginine => L-Arginyl-tRNA(Arg). ATP + L-Arginine + tRNA(Arg) <=> AMP + Diphosphate + L-Arginyl-tRNA(Arg) (R03646, EC 6.1.1.19). Catalysed by arginyl-tRNA synthetase: argS (ABSDF0155).
  L-Asparaginyl-tRNA(Asn) => L-Aspartyl-tRNA(Asn). L-Asparaginyl-tRNA(Asn) + L-Glutamate + Orthophosphate + ADP <=> L-Aspartyl-tRNA(Asn) + L-Glutamine + ATP + H2O (R04212, EC 6.3.5.6). Catalysed by aspartyl-tRNA(Asn)/glutamyl-tRNA(Gln) amidotransferase subunit A: gatA (ABSDF0678); aspartyl-tRNA(Asn)/glutamyl-tRNA(Gln) amidotransferase subunit B: gatB (ABSDF0677); aspartyl-tRNA(Asn)/glutamyl-tRNA(Gln) amidotransferase subunit C: gatC (ABSDF0679).
  L-Cysteine => L-Cysteinyl-tRNA(Cys). ATP + L-Cysteine + tRNA(Cys) <=> AMP + Diphosphate + L-Cysteinyl-tRNA(Cys) (R03650, EC 6.1.1.16). Catalysed by cysteinyl-tRNA synthetase: cysS (ABSDF2325).
  L-Glutamine => Glutaminyl-tRNA. ATP + L-Glutamine + tRNA(Gln) <=> AMP + Diphosphate + Glutaminyl-tRNA (R03652, EC 6.1.1.18). Catalysed by glutaminyl-tRNA synthetase: glnS (ABSDF1631).
  Glutaminyl-tRNA => L-Glutamyl-tRNA(Gln). Glutaminyl-tRNA + L-Glutamate + Orthophosphate + ADP <=> L-Glutamyl-tRNA(Gln) + L-Glutamine + ATP + H2O (R03905, EC 6.3.5.7). Catalysed by aspartyl-tRNA(Asn)/glutamyl-tRNA(Gln) amidotransferase subunit A: gatA; aspartyl-tRNA(Asn)/glutamyl-tRNA(Gln) amidotransferase subunit B: gatB; aspartyl-tRNA(Asn)/glutamyl-tRNA(Gln) amidotransferase subunit C: gatC.
  Glycine => Glycyl-tRNA(Gly). ATP + Glycine + tRNA(Gly) <=> AMP + Diphosphate + Glycyl-tRNA(Gly) (R03654, EC 6.1.1.14). Catalysed by glycyl-tRNA synthetase alpha chain: glyQ (ABSDF0372); glycyl-tRNA synthetase beta chain: glyS (ABSDF0371).
  L-Histidine => L-Histidyl-tRNA(His). ATP + L-Histidine + tRNA(His) <=> AMP + Diphosphate + L-Histidyl-tRNA(His) (R03655, EC 6.1.1.21). Catalysed by histidyl-tRNA synthetase: hisS (ABSDF3000).
  L-Isoleucine => L-Isoleucyl-tRNA(Ile). ATP + L-Isoleucine + tRNA(Ile) <=> AMP + Diphosphate + L-Isoleucyl-tRNA(Ile) (R03656, EC 6.1.1.5). Catalysed by isoleucyl-tRNA synthetase: ileS (ABSDF0027).
  L-Leucine => L-Leucyl-tRNA. ATP + L-Leucine + tRNA(Leu) <=> AMP + Diphosphate + L-Leucyl-tRNA (R03657, EC 6.1.1.4). Catalysed by leucyl-tRNA synthetase: leuS (ABSDF2980).
  L-Lysine => L-Lysyl-tRNA. ATP + L-Lysine + tRNA(Lys) <=> AMP + Diphosphate + L-Lysyl-tRNA (R03658, EC 6.1.1.6). Catalysed by lysyl-tRNA synthetase, class II: lysS (ABSDF2397).
  L-Methionine => L-Methionyl-tRNA. ATP + L-Methionine + tRNA(Met) <=> AMP + Diphosphate + L-Methionyl-tRNA (R03659, EC 6.1.1.10). Catalysed by methionyl-tRNA synthetase: metG (ABSDF2686).
  L-Methionyl-tRNA + 10-Formyltetrahydrofolate <=> Tetrahydrofolate + N-Formylmethionyl-tRNA (R03940, EC 2.1.2.9). Catalysed by methionyl-tRNA formyltransferase: fmt (ABSDF3648).
  L-Phenylalanine => L-Phenylalanyl-tRNA(Phe). ATP + L-Phenylalanine + tRNA(Phe) <=> AMP + Diphosphate + L-Phenylalanyl-tRNA(Phe) (R03660, EC 6.1.1.20). Catalysed by phenylalanyl-tRNA synthetase alpha chain: pheS (ABSDF2908); phenylalanyl-tRNA synthetase beta chain: pheT (ABSDF2907).
  L-Proline => L-Prolyl-tRNA(Pro). ATP + L-Proline + tRNA(Pro) <=> AMP + Diphosphate + L-Prolyl-tRNA(Pro) (R03661, EC 6.1.1.15). Catalysed by prolyl-tRNA synthetase: proS (ABSDF0632).
  L-Serine => L-Seryl-tRNA(Ser). ATP + L-Serine + tRNA(Ser) <=> AMP + Diphosphate + L-Seryl-tRNA(Ser) (R03662, EC 6.1.1.11). Catalysed by seryl-tRNA synthetase: serS (ABSDF0747).
  L-Threonine => L-Threonyl-tRNA(Thr). ATP + L-Threonine + tRNA(Thr) <=> AMP + Diphosphate + L-Threonyl-tRNA(Thr) (R03663, EC 6.1.1.3). Catalysed by threonyl-tRNA synthetase: thrS (ABSDF2923).
  L-Tryptophan => L-Tryptophanyl-tRNA(Trp). ATP + L-Tryptophan + tRNA(Trp) <=> AMP + Diphosphate + L-Tryptophanyl-tRNA(Trp) (R03664, EC 6.1.1.2). Catalysed by tryptophanyl-tRNA synthetase: trpS (ABSDF0782).
  L-Valine => L-Valyl-tRNA(Val). ATP + L-Valine + tRNA(Val) <=> AMP + Diphosphate + L-Valyl-tRNA(Val) (R03665, EC 6.1.1.9). Catalysed by valyl-tRNA synthetase: valS (ABSDF0728).
  L-Aspartate => L-Aspartyl-tRNA(Asp). tRNA(Asp) + L-Aspartate + ATP <=> L-Aspartyl-tRNA(Asp) + Diphosphate + AMP (R05577, EC 6.1.1.12). Catalysed by aspartyl-tRNA synthetase: aspS (ABSDF0538).
  L-Glutamate => L-Glutamyl-tRNA(Glu). tRNA(Glu) + L-Glutamate + ATP <=> L-Glutamyl-tRNA(Glu) + Diphosphate + AMP (R05578, EC 6.1.1.17). Catalysed by glutamyl-tRNA synthetase: gltX (ABSDF0279).
  L-Serine => L-Seryl-tRNA(Sec). ATP + L-Serine + tRNA(Sec) <=> AMP + Diphosphate + L-Seryl-tRNA(Sec) (R08218, EC 6.1.1.11). Catalysed by seryl-tRNA synthetase: serS.

## Other genes on the map
  ABSDF_tRNA59: tRNA-Ala [K14218]
  ABSDF_tRNA11: tRNA-Ala [K14218]
  ABSDF_tRNA4: tRNA-Ala [K14218]
  ABSDF_tRNA39: tRNA-Ala [K14218]
  ABSDF_tRNA2: tRNA-Ala [K14218]
  ABSDF_tRNA41: tRNA-Ala [K14218]
  ABSDF_tRNA58: tRNA-Arg [K14219]
  ABSDF_tRNA8: tRNA-Arg [K14219]
  ABSDF_tRNA9: tRNA-Arg [K14219]
  ABSDF_tRNA43: tRNA-Arg [K14219]
  ABSDF_tRNA50: tRNA-Arg [K14219]
  ABSDF_tRNA53: tRNA-Asn [K14220]
  ABSDF_tRNA54: tRNA-Asn [K14220]
  ABSDF_tRNA52: tRNA-Asn [K14220]
  ABSDF_tRNA14: tRNA-Asp [K14221]
  ABSDF_tRNA55: tRNA-Cys [K14222]
  ABSDF_tRNA24: tRNA-Gln [K14223]
  ABSDF_tRNA25: tRNA-Gln [K14223]
  ABSDF_tRNA51: tRNA-Glu [K14224]
  ABSDF_tRNA61: tRNA-Glu [K14224]
  ABSDF_tRNA62: tRNA-Glu [K14224]
  ABSDF_tRNA60: tRNA-Glu [K14224]
  ABSDF_tRNA32: tRNA-Gly [K14225]
  ABSDF_tRNA23: tRNA-Gly [K14225]
  ABSDF_tRNA63: tRNA-Gly [K14225]
  ABSDF_tRNA64: tRNA-Gly [K14225]
  ABSDF_tRNA44: tRNA-His [K14226]
  ABSDF_tRNA1: tRNA-Ile [K14227]
  ABSDF_tRNA10: tRNA-Ile [K14227]
  ABSDF_tRNA3: tRNA-Ile [K14227]
  ABSDF_tRNA38: tRNA-Ile [K14227]
  ABSDF_tRNA40: tRNA-Ile [K14227]
  ABSDF_tRNA17: tRNA-Leu [K14228]
  ABSDF_tRNA19: tRNA-Leu [K14228]
  ABSDF_tRNA12: tRNA-Leu [K14228]
  ABSDF_tRNA35: tRNA-Leu [K14228]
  ABSDF_tRNA56: tRNA-Leu [K14228]
  ABSDF_tRNA57: tRNA-Leu [K14228]
  ABSDF_tRNA26: tRNA-Lys [K14229]
  ABSDF_tRNA27: tRNA-Lys [K14229]
  ABSDF_tRNA47: tRNA-Met [K14230]
  ABSDF_tRNA48: tRNA-Met [K14230]
  ABSDF_tRNA36: tRNA-Met [K14230]
  ABSDF_tRNA37: tRNA-Met [K14230]
  ABSDF_tRNA49: tRNA-Met [K14230]
  ABSDF_tRNA22: tRNA-Met [K14230]
  ABSDF_tRNA5: tRNA-Phe [K14231]
  ABSDF_tRNA6: tRNA-Phe [K14231]
  ABSDF_tRNA42: tRNA-Pro [K14232]
  ABSDF_tRNA45: tRNA-Pro [K14232]
  ABSDF_tRNA46: tRNA-Pro [K14232]
  ABSDF_tRNA21: tRNA-Ser [K14233]
  ABSDF_tRNA7: tRNA-Ser [K14233]
  ABSDF_tRNA28: tRNA-Ser [K14233]
  ABSDF_tRNA33: tRNA-Thr [K14234]
  ABSDF_tRNA29: tRNA-Thr [K14234]
  ABSDF_tRNA30: tRNA-Thr [K14234]
  ABSDF_tRNA34: tRNA-Trp [K14235]
  ABSDF_tRNA18: tRNA-Trp [K14235]
  ABSDF_tRNA20: tRNA-Trp [K14235]
  ABSDF_tRNA31: tRNA-Tyr [K14236]
  ABSDF_tRNA13: tRNA-Val [K14237]
  ABSDF_tRNA15: tRNA-Val [K14237]
  ABSDF_tRNA16: tRNA-Val [K14237]
